reactive oxygen species degradation in an organism or community that the file does not name
Subsystem of bin_197 (David-Lee86/min-com-choc), a genome-scale metabolic model of an organism or community that the file does not name. It holds 4 reactions and 2 genes.

reaction | equation | compartment | EC | gene rule | PMID
GLUTATHIONE-PEROXIDASE-RXN: Glutathione:hydrogen-peroxide oxidoreductase | 2 glutathione + hydrogen peroxide → glutathione disulfide + 2 H2O | cytosol | - | bin_197_contig2_288948_289433_- | -
CATAL-RXN: hydrogen-peroxide:hydrogen-peroxide oxidoreductase | 2 hydrogen peroxide → 2 H2O + dioxygen | cytosol | - | bin_197_contig2_627428_628882_- | -
SUPEROX-DISMUT-RXN: Superoxide:superoxide oxidoreductase | 2 superoxide + 2 H+ → hydrogen peroxide + dioxygen | cytosol | - | - | -
RXN-12540: Fenton reaction | hydrogen peroxide + Fe2+ → hydroxyl radical + OH- + Fe3+ | cytosol | - | - | -